# Biosynthesis of siderophore group nonribosomal peptides - Amycolatopsis sp. EV170708-02-1
KEGG pathway amye01053
Organism: Amycolatopsis sp. EV170708-02-1 (Prokaryotes > Bacteria > Actinomycetota > Amycolatopsis)
Projected from a reference pathway through KEGG orthologs, so not all of it need apply to this organism.
Class: Metabolism > Metabolism of terpenoids and polyketides

[Reactions]
  Chorismate <=> Isochorismate (R01717, EC 5.4.4.2). Catalysed by isochorismate synthase: MJQ72_10605, MJQ72_13765.
  Isochorismate => (2S,3S)-2,3-Dihydro-2,3-dihydroxybenzoate. Isochorismate + H2O <=> (2S,3S)-2,3-Dihydro-2,3-dihydroxybenzoate + Pyruvate (R03037, EC 3.3.2.1). Catalysed by bifunctional isochorismate lyase / aryl carrier protein: MJQ72_10595.
  (2S,3S)-2,3-Dihydro-2,3-dihydroxybenzoate => 2,3-Dihydroxybenzoate. (2S,3S)-2,3-Dihydro-2,3-dihydroxybenzoate + NAD+ <=> 2,3-Dihydroxybenzoate + NADH + H+ (R01505, EC 1.3.1.28). Catalysed by 2,3-dihydro-2,3-dihydroxybenzoate dehydrogenase: dhbA (MJQ72_10610), MJQ72_33495.
  2,3-Dihydroxybenzoate => Enterochelin. 6 ATP + 3 2,3-Dihydroxybenzoate + 3 L-Serine <=> Enterochelin + 6 AMP + 6 Diphosphate (R07644, EC 6.3.2.14). Catalysed by bifunctional isochorismate lyase / aryl carrier protein: MJQ72_10595; 2,3-dihydroxybenzoate---[aryl-carrier protein] ligase: MJQ72_10600, MJQ72_16660, MJQ72_19555, MJQ72_33510, MJQ72_33530.
  Isochorismate => Salicylate. Isochorismate <=> Salicylate + Pyruvate (R06602, EC 4.2.99.21). Catalysed by salicylate synthetase: MJQ72_19485.

[Other genes on the map]
  MJQ72_19520: amino acid adenylation domain-containing protein [K12240; EC 6.2.1.69]
  MJQ72_33545: amino acid adenylation domain-containing protein [K12240; EC 6.2.1.69]
  MJQ72_19490: Gfo/Idh/MocA family oxidoreductase [K12241]
